One subsystem of AGORA 1.03 Haemophilus parainfluenzae T3T1, a genome-scale metabolic model of Haemophilus parainfluenzae T3T1: 138 reactions and 105 genes.

- ATP + Water => ADP + proton + hydrogenphosphate in the cytosol. Demand for ATP, Cytosolic, no gene assigned.
- => DNA replication in the cytosol. DNA replication, encoded by g.3441.peg.1293 and unknown genes and (g.3441.peg.1545 or g.3441.peg.1798 or g.3441.peg.909) and g.3441.peg.1080 and unknown genes and g.3441.peg.410 and g.3441.peg.1582 and (g.3441.peg.1067 or g.3441.peg.657) and unknown gene and g.3441.peg.347 and g.3441.peg.284 and unknown genes and g.3441.peg.1238 and g.3441.peg.1835 and g.3441.peg.533 and g.3441.peg.880 and g.3441.peg.1916 and g.3441.peg.1124 and g.3441.peg.1248 and g.3441.peg.128.
- => Protein biosynthesis in the cytosol. Protein biosynthesis, encoded by g.3441.peg.1961 and g.3441.peg.663 and g.3441.peg.906 and g.3441.peg.1890 and g.3441.peg.393 and g.3441.peg.1617 and g.3441.peg.1692 and g.3441.peg.1484 and g.3441.peg.1335 and g.3441.peg.1694 and g.3441.peg.109 and unknown gene and g.3441.peg.832 and g.3441.peg.839 and g.3441.peg.1861 and g.3441.peg.1451 and g.3441.peg.1789 and g.3441.peg.354 and g.3441.peg.1621 and g.3441.peg.1030 and g.3441.peg.1783 and g.3441.peg.1122 and g.3441.peg.520 and g.3441.peg.1442 and unknown gene and g.3441.peg.1736 and g.3441.peg.1884 and g.3441.peg.1668 and g.3441.peg.1259 and (g.3441.peg.471 or g.3441.peg.1436) and g.3441.peg.1758 and g.3441.peg.372 and g.3441.peg.591 and g.3441.peg.1672 and g.3441.peg.891 and g.3441.peg.1679 and g.3441.peg.1368 and g.3441.peg.370 and g.3441.peg.1751 and g.3441.peg.612 and g.3441.peg.1650 and g.3441.peg.1457 and g.3441.peg.597 and g.3441.peg.1188 and g.3441.peg.1040 and g.3441.peg.1269 and g.3441.peg.1524 and g.3441.peg.1543 and g.3441.peg.458 and g.3441.peg.1400 and g.3441.peg.1339 and g.3441.peg.99 and g.3441.peg.1000 and g.3441.peg.1837 and g.3441.peg.1303 and g.3441.peg.472 and g.3441.peg.121 and g.3441.peg.452 and g.3441.peg.1091 and g.3441.peg.1138 and g.3441.peg.378 and g.3441.peg.1629 and g.3441.peg.218 and g.3441.peg.1740 and g.3441.peg.1603 and g.3441.peg.1822 and unknown gene and g.3441.peg.1829 and g.3441.peg.342 and unknown gene and g.3441.peg.1929 and g.3441.peg.1989 and g.3441.peg.1345 and g.3441.peg.1189 and g.3441.peg.1366 and (g.3441.peg.610 or g.3441.peg.1877) and g.3441.peg.1020.
- => RNA transcription in the cytosol. RNA transcription, encoded by g.3441.peg.1501 and g.3441.peg.913 and unknown gene and g.3441.peg.1231 and g.3441.peg.1891 and g.3441.peg.1284 and g.3441.peg.1652 and g.3441.peg.1200 and g.3441.peg.1051 and unknown gene and g.3441.peg.395 and g.3441.peg.1781 and g.3441.peg.1039.
Boundary reactions, cytosol, leaves the system: 5-deoxyribose; 5-Methylthio-D-ribose; glycolaldehyde; 5-Deoxyadenosine; L-homocysteine.
Boundary reactions, cytosol, both ways: 4,5-dihydroxy-2,3-pentanedione; Produced biomass.
Boundary reactions, extracellular space, both ways: L-dopa; 4-Aminobenzoate; 5-hydroxy-L-tryptophan; acetate; acetaldehyde; N-acetyl-D-glucosamine; Adenosine; L-alanine; L-alanyl-L-aspartate; L-alanyl-L-glutamine; L-alanyl-L-glutamate; L-alanylglycine; L-alanyl-L-histidine; L-alanyl-L-leucine; L-alanyl-L-threonine; Arbutin; L-argininium(1+); L-asparagine; L-aspartate(1-); calcium(2+); Cadmium; L-cysteinylglycine; Choline; Citrate; Chloride; carbon dioxide; Co2+; cytosine; Cu2+; L-cysteine; Cytidine; 2-deoxyadenosine; Deoxycytidine; Deoxyguanosine; Deoxyinosine; dopaminium(1+); Deoxyuridine; Fe2+; Fe3+; Ferrichrome; Folate; Formate; D-Fructose; Fumarate; D-Galactose; galactitol; D-Glucosamine; glycolaldehyde; D-glucose; L-glutamine; L-glutamate(1-); Glycine; Glycyl-L-asparagine; Glycyl-L-aspartate; Glycerol; Glycerol 3-phosphate; Gly-Cys; Glycyl-L-glutamine; Glycyl-L-glutamate; Glycylleucine; Glycyl-L-methionine; Glycylphenylalanine; Glycylproline; Glycyl-L-tyrosine; Guanine; proton; Water; Hexadecanoate (n-C16:0); L-histidine; histamium; Hypoxanthine; L-isoleucine; Inosine; potassium; (S)-lactate; L-leucine; L-lysinium(1+); Maltose; D-Mannose; D-Methionine; L-methionine; L-methionyl-L-alanine; L-methionine-R-sulfoxide; L-Methionine Sulfoxide; magnesium; Mn2+; D-Mannitol; Sodium; Nicotinate; Ammonium; NMN; Nitrate; O2; octadecanoate (n-C18:0); Ornithine; L-phenylalanine; hydrogenphosphate; (R)-Pantothenate; propionate; Diphosphate; Phenylpropanoate; L-proline; Putrescine; Pyridoxamine; Pyridoxal; Pyridoxine; Salicin; D-glucitol; L-serine; sulfate; serotonin(1+); Succinate; Sucrose; Taurine; Thiamin; L-threonine; Thymidine; Trehalose; L-tryptophan; tryptaminium; tetradecanoate (n-C14:0); tyraminium; L-tyrosine; uracil; Uridine; L-valine; Zinc.

Genes: g.3441.peg.1293, g.3441.peg.1545, g.3441.peg.1798, g.3441.peg.909, g.3441.peg.1080, g.3441.peg.410, g.3441.peg.1582, g.3441.peg.1067, g.3441.peg.657, g.3441.peg.347, g.3441.peg.284, g.3441.peg.1238, g.3441.peg.1835, g.3441.peg.533, g.3441.peg.880, g.3441.peg.1916, g.3441.peg.1124, g.3441.peg.1248, g.3441.peg.128, g.3441.peg.1961, g.3441.peg.663, g.3441.peg.906, g.3441.peg.1890, g.3441.peg.393, g.3441.peg.1617, g.3441.peg.1692, g.3441.peg.1484, g.3441.peg.1335, g.3441.peg.1694, g.3441.peg.109, g.3441.peg.832, g.3441.peg.839, g.3441.peg.1861, g.3441.peg.1451, g.3441.peg.1789, g.3441.peg.354, g.3441.peg.1621, g.3441.peg.1030, g.3441.peg.1783, g.3441.peg.1122, g.3441.peg.520, g.3441.peg.1442, g.3441.peg.1736, g.3441.peg.1884, g.3441.peg.1668, g.3441.peg.1259, g.3441.peg.471, g.3441.peg.1436, g.3441.peg.1758, g.3441.peg.372, g.3441.peg.591, g.3441.peg.1672, g.3441.peg.891, g.3441.peg.1679, g.3441.peg.1368, g.3441.peg.370, g.3441.peg.1751, g.3441.peg.612, g.3441.peg.1650, g.3441.peg.1457, g.3441.peg.597, g.3441.peg.1188, g.3441.peg.1040, g.3441.peg.1269, g.3441.peg.1524, g.3441.peg.1543, g.3441.peg.458, g.3441.peg.1400, g.3441.peg.1339, g.3441.peg.99, g.3441.peg.1000, g.3441.peg.1837, g.3441.peg.1303, g.3441.peg.472, g.3441.peg.121, g.3441.peg.452, g.3441.peg.1091, g.3441.peg.1138, g.3441.peg.378, g.3441.peg.1629, g.3441.peg.218, g.3441.peg.1740, g.3441.peg.1603, g.3441.peg.1822, g.3441.peg.1829, g.3441.peg.342, g.3441.peg.1929, g.3441.peg.1989, g.3441.peg.1345, g.3441.peg.1189, g.3441.peg.1366, g.3441.peg.610, g.3441.peg.1877, g.3441.peg.1020, g.3441.peg.1501, g.3441.peg.913, g.3441.peg.1231, g.3441.peg.1891, g.3441.peg.1284, g.3441.peg.1652, g.3441.peg.1200, g.3441.peg.1051, g.3441.peg.395, g.3441.peg.1781, g.3441.peg.1039

Subsystem: Exchange/demand reaction